Gut microbiome atlas model msp_0745: Glycerophospholipid metabolism
Organism: Lachnospiraceae bacterium UBA7096 (metagenomic species pangenome msp_0745)
9 reactions.
The model file names no subsystems; reactions are grouped by the subsystem or pathway that their identifiers have in BiGG, VMH, KEGG or MetaCyc, so a group may be only a fragment of its pathway.

reaction | equation | compartment | EC | gene rule | PMID
sn-Glycero-3-phosphocholine glycerophosphohydrolase | H2O + Glycerophosphocholine → Glycerol-3-phosphate + Choline | cytosol | 3.1.4.2, 3.1.4.46 | - | -
sn-Glycerol-3-phosphate:(acceptor) 2-oxidoreductase | FAD + Glycerol-3-phosphate ⇌ Glycerone-phosphate + FADH2 | cytosol | 1.1.99.5 | - | -
sn-Glycerol-3-phosphate:NAD+ 2-oxidoreductase | NADH + H+ + Glycerone-phosphate → NAD + Glycerol-3-phosphate | cytosol | 1.1.1.8, 1.1.1.94, 1.1.1.261 | - | -
sn-Glycerol-3-phosphate:NADP+ 2-oxidoreductase | NADPH + H+ + Glycerone-phosphate → NADP + Glycerol-3-phosphate | cytosol | 1.1.1.261, 1.1.1.94 | - | -
sn-Glycero-3-phosphoethanolamine glycerophosphohydrolase | H2O + Glycerophosphoethanolamine → Glycerol-3-phosphate + Aminoethanol | cytosol | 3.1.4.2, 3.1.4.46 | - | -
Ethanolamine ammonia-lyase | Aminoethanol → NH3 + Acetaldehyde | cytosol | 4.3.1.7 | - | -
CTP:phosphatidate cytidyltransferase | CTP + 1,2-diacyl-sn-glycerol 3-phosphate ⇌ PPi + CDP-diacylglycerol | cytosol | 2.7.7.41 | - | -
Phosphatidylglycerophosphate phosphohydrolase | H2O + Phosphatidylglycerophosphate → Phosphate + H+ + Phosphatidylglycerol | cytosol | 3.1.3.27 | - | -
cardiolipin synthase | 2 Phosphatidylglycerol ⇌ Glycerol + Cardiolipin | cytosol | 2.7.8.- | - | -